Ubiquinone and other terpenoid-quinone biosynthesis in Enterococcus faecalis S613
Subsystem of AGORA2 Enterococcus faecalis S613, a genome-scale metabolic model of Enterococcus faecalis S613, version 2.01. It holds 25 reactions and 12 genes.

reaction | equation | compartment | EC | gene rule | PMID
Chorismate pyruvate lyase | chorismate => 4-hydroxybenzoate + Pyruvate | cytosol | 4.1.3.40 | - | -
Hydroxybenzoate octaprenyltransferase | 4-hydroxybenzoate + all-trans-Octaprenyl diphosphate => 3-Octaprenyl-4-hydroxybenzoate + Diphosphate | cytosol | 2.5.1.39 | - | -
Octaprenyl-hydroxybenzoate decarboxylase | 3-Octaprenyl-4-hydroxybenzoate + proton => 2-Octaprenylphenol + Carbon dioxide | cytosol | 4.1.1.- | WP_002368266.1 | -
2-Octaprenylphenol hydroxylase (anaerobic) | 2-Octaprenylphenol + 2 ATP + 3 Water + Nicotinamide adenine dinucleotide => 2-Octaprenyl-6-hydroxyphenol + 2 ADP + 3 proton + Nicotinamide adenine dinucleotide - reduced + 2 hydrogenphosphate | cytosol | - | - | -
2-octaprenyl-6-hydroxyphenol methylase | 2-Octaprenyl-6-hydroxyphenol + S-Adenosyl-L-methionine => 2-Octaprenyl-6-methoxyphenol + S-Adenosyl-L-homocysteine + proton | cytosol | 2.1.1.222, 2.1.1.64 | - | -
2-octaprenyl-6-methoxyphenol hydroxylase (anaerobic) | 2-Octaprenyl-6-methoxyphenol + 2 ATP + 3 Water + Nicotinamide adenine dinucleotide => 2-Octaprenyl-6-methoxy-1,4-benzoquinol + 2 ADP + 3 proton + Nicotinamide adenine dinucleotide - reduced + 2 hydrogenphosphate | cytosol | 1.14.13.- | - | -
2-Octaprenyl-6-methoxy-benzoquinol methylase | 2-Octaprenyl-6-methoxy-1,4-benzoquinol + S-Adenosyl-L-methionine => 2-Octaprenyl-3-methyl-6-methoxy- 1,4-benzoquinol + S-Adenosyl-L-homocysteine + proton | cytosol | 2.1.1.201 | - | -
2-Octaprenyl-3-methyl-6-methoxy-1,4-benzoquinol hydroxylase (anaerobic) | 2-Octaprenyl-3-methyl-6-methoxy- 1,4-benzoquinol + 2 ATP + 3 Water + Nicotinamide adenine dinucleotide => 2-Octaprenyl-3-methyl-5-hydroxy-6-methoxy-1,4-benzoquinol + 2 ADP + 3 proton + Nicotinamide adenine dinucleotide - reduced + 2 hydrogenphosphate | cytosol | 1.14.13.- | - | -
3-Dimethylubiquinonol 3-methyltransferase | 2-Octaprenyl-3-methyl-5-hydroxy-6-methoxy-1,4-benzoquinol + S-Adenosyl-L-methionine => S-Adenosyl-L-homocysteine + proton + Ubiquinol-8 | cytosol | 2.1.1.64 | - | -
S-adenosylmethione,2-demthylmenaquinone methyltransferase (menaquinone 7) | S-Adenosyl-L-homocysteine + Menaquinol 7 + Nicotinamide adenine dinucleotide phosphate => 2-Demethylmenaquinone 7 + S-Adenosyl-L-methionine + Nicotinamide adenine dinucleotide phosphate - reduced | cytosol | - | - | -
1,4-dihydroxy-2-naphthoate polyprenyltransferase | 2-Demethylmenaquinone 7 + Carbon dioxide + Nicotinamide adenine dinucleotide - reduced + Diphosphate => 1,4-Dihydroxy-2-naphthoate + all-trans-Heptaprenyl diphosphate + Nicotinamide adenine dinucleotide | cytosol | 2.5.1.74 | - | -
1,4-dihydroxy-2-naphthoate octaprenyltransferase (EC 2.5.1.74) | 1,4-Dihydroxy-2-naphthoate + Phytyl diphosphate <=> Carbon dioxide + Demethylphylloquinone + proton + Diphosphate | cytosol | 2.5.1.74 | WP_002360016.1 | -
1,4-dihydroxy-2-naphthoate octaprenyltransferase | 1,4-Dihydroxy-2-naphthoate + all-trans-Octaprenyl diphosphate => 2-Demethylmenaquinone 8 + Carbon dioxide + proton + Diphosphate | cytosol | - | 699185.3.1473.peg or 699185.3.2874.peg | -
S-adenosylmethione:2-demthylmenaquinone methyltransferase (menaquinone 8) | 2-Demethylmenaquinone 8 + S-Adenosyl-L-methionine <=> S-Adenosyl-L-homocysteine + proton + Menaquinone 8 | cytosol | - | - | -
1,4-dihydroxy-2-naphthoate octaprenyltransferase | 1,4-Dihydroxy-2-naphthoate + proton + all-trans-Octaprenyl diphosphate => 2-Demethylmenaquinol 8 + Carbon dioxide + Diphosphate | cytosol | 2.5.1.74 | WP_002360016.1 | -
S-adenosylmethione:2-demthylmenaquinole methyltransferase (menaquinone 8) | 2-Demethylmenaquinol 8 + S-Adenosyl-L-methionine => S-Adenosyl-L-homocysteine + proton + Menaquinol 8 | cytosol | 2.1.1.163 | - | -
2 succinyl 6 hydroxy 2 4 cyclohexadiene 1 carboxylate synthase | 2-Oxoglutarate + proton + Isochorismate <=> 2-Succinyl-6-hydroxy-2,4-cyclohexadiene-1-carboxylate + Carbon dioxide + Pyruvate | cytosol | 4.2.99.20, 2.2.1.9 | - | -
O-succinylbenzoate-CoA synthase | 2-Succinyl-6-hydroxy-2,4-cyclohexadiene-1-carboxylate => Water + o-Succinylbenzoate | cytosol | 4.2.1.- | 699185.3.2059.peg | -
o-succinylbenzoate-CoA ligase | ATP + Coenzyme A + o-Succinylbenzoate => AMP + Diphosphate + O-Succinylbenzoyl-CoA | cytosol | 6.2.1.26 | 699185.3.2055.peg | -
1,4-dihydroxy-2-naphthoyl-CoA synthase | proton + O-Succinylbenzoyl-CoA => 1,4-Dihydroxy-2-naphthoyl-CoA + Water | cytosol | - | HMPREF9376_RS14340 | -
1,4-dihydroxy-2-naphthoyl-CoA hydrolase | 1,4-Dihydroxy-2-naphthoyl-CoA + Water => Coenzyme A + 1,4-Dihydroxy-2-naphthoate + proton | cytosol | - | 699185.3.2053.peg | -
naphthoate synthase | O-Succinylbenzoyl-CoA => Coenzyme A + 1,4-Dihydroxy-2-naphthoate | cytosol | 4.1.3.36 | 699185.3.2054.peg | -
isochorismate synthase | chorismate <=> Isochorismate | cytosol | 5.4.99.6 | 699185.3.2056.peg | -
2-succinyl-5-enolpyruvyl-6-hydroxy-3-cyclohexene-1-carboxylic-acid synthase | 2-Oxoglutarate + proton + Isochorismate => 2-Succinyl-5-enolpyruvyl-6-hydroxy-3-cyclohexene-1-carboxylate + Carbon dioxide | cytosol | 2.2.1.9 | 699185.3.2057.peg | -
2-succinyl-6-hydroxy-2,4-cyclohexadiene-1-carboxylate synthase | 2-Succinyl-5-enolpyruvyl-6-hydroxy-3-cyclohexene-1-carboxylate => 2-Succinyl-6-hydroxy-2,4-cyclohexadiene-1-carboxylate + Pyruvate | cytosol | 4.2.99.20 | 699185.3.2058.peg | -